One subsystem of Bacteroides caccae ATCC 43185 (cgj-tang/MAMBO_MCMC_run), a genome-scale metabolic model of Bacteroides caccae ATCC 43185: 10 reactions and 10 genes.
The model file names no subsystems; reactions are grouped by the subsystem or pathway that their identifiers have in BiGG, VMH, KEGG or MetaCyc, so a group may be only a fragment of its pathway.

1. L-2-amino-3-oxobutanoate decarboxylation (spontaneous), EC 1.1.1.381
   L-2-amino-3-oxobutanoic acid + H+ => ammonioacetone + CO2  (cytosol)

2. diaminopimelate epimerase, EC 5.1.1.7
   LL-2,6-Diaminoheptanedioate <=> meso-2,6-Diaminoheptanedioate  (cytosol)
   Genes: 411901.7.peg.408 [g189]

3. diaminopimelate decarboxylase, EC 4.1.1.20
   meso-2,6-Diaminoheptanedioate + H+ => CO2 + L-lysinium(1+)  (cytosol)
   Genes: 411901.7.peg.2359 [g188]

4. Lysine 2,3-aminomutase (EC 5.4.3.2)
   L-lysinium(1+) <=> (3S)-3,6-Diaminohexanoate  (cytosol)
   Genes: 0000000.0.peg.3417 [g404]

5. homoserine dehydrogenase (NADPH), EC 1.1.1.3
   L-homoserine + NADP+ <=> L-Aspartate 4-semialdehyde + H+ + NADPH  (cytosol)
   Genes: 411901.7.peg.1531 [g118]

6. aspartate-semialdehyde dehydrogenase, EC 1.2.1.11
   L-Aspartate 4-semialdehyde + NADP+ + phosphate <=> 4-Phospho-L-aspartate + H+ + NADPH  (cytosol)
   Genes: 411901.7.peg.3012 [g113]

7. dihydrodipicolinate synthase, EC 4.3.3.7
   L-Aspartate 4-semialdehyde + pyruvate => 2,3-Dihydrodipicolinate + 2 H2O + H+  (cytosol)
   Genes: 411901.7.peg.528 [g201]

8. dihydrodipicolinate reductase (NADPH), EC 1.3.1.26
   2,3-Dihydrodipicolinate + H+ + NADPH => NADP+ + 2,3,4,5-Tetrahydrodipicolinate  (cytosol)
   Genes: 411901.7.peg.1402 [g200]

9. homoserine kinase, EC 2.7.1.39
   ATP + L-homoserine => ADP + H+ + O-phosphonato-L-homoserine(2-)  (cytosol)
   Genes: 411901.7.peg.1532 [g348] or 411901.7.peg.825 [g349]

10. threonine synthase, EC 4.2.3.1
   H2O + O-phosphonato-L-homoserine(2-) => phosphate + L-threonine  (cytosol)
   Genes: 411901.7.peg.1533 [g625]

Subsystem: Threonine and Lysine Metabolism